One subsystem of 638 (emmaatlls/git_repository_emma), a genome-scale metabolic model of an organism or community that the file does not name: 11 reactions and 4 genes.
The model file names no subsystems; reactions are grouped by the subsystem or pathway that their identifiers have in BiGG, VMH, KEGG or MetaCyc, so a group may be only a fragment of its pathway.

- ATP + CoA + Fatty acid (Iso-C14:0) <=> AMP + Iso C140 CoA C35H58N7O17P3S1 + Diphosphate in the cytosol. Fatty acid  CoA ligase  Iso C140, encoded by PIEJJB_02118 or PIEJJB_03807. MetaNetX MNXR99146.
- 0.01 1 Acyl sn glycerol 3 phsophate + 0.07 Iso C170 CoA C38H64N7O17P3S1 + 0.17 Anteiso C170 CoA C38H64N7O17P3S1 + 0.01 Iso C140 CoA C35H58N7O17P3S1 + 0.2 Iso C150 CoA C36H60N7O17P3S1 + 0.34 Anteiso C150 CoA C36H60N7O17P3S1 + 0.05 Iso C160 CoA C37H62N7O17P3S1 + 0.1 Palmitoyl-CoA (n-C16:0CoA) + 0.03 Stearyl CoA n C180CoA + 0.03 Tetradecanoyl-CoA (n-C14:0CoA) <=> 0.01 1 2 diacyl sn glycerol 3 phosphate + CoA in the cytosol. 1 acylglycerol 3 phosphate O acyltransferase, no gene assigned. MetaNetX MNXR142623.
- 0.01 1 2 diacyl sn glycerol 3 phosphate + H2O => 0.01 1 2 diacylglycerol + Phosphate in the cytosol. Phosphatidic acid phosphatase, no gene assigned. MetaNetX MNXR143266.
- 0.01 1 2 diacylglycerol + 2 UDPglucose => 0.01 Diglucosyl 1 2 diacylglycerol + 2 H+ + 2 UDP in the cytosol. UDP glucosyltransferase  diglucosyl, no gene assigned. MetaNetX MNXR143439.
- 0.07 Iso C170 CoA C38H64N7O17P3S1 + 0.17 Anteiso C170 CoA C38H64N7O17P3S1 + 0.01 Iso C140 CoA C35H58N7O17P3S1 + 0.2 Iso C150 CoA C36H60N7O17P3S1 + 0.34 Anteiso C150 CoA C36H60N7O17P3S1 + 0.05 Iso C160 CoA C37H62N7O17P3S1 + Glycerol 3-phosphate + 0.1 Palmitoyl-CoA (n-C16:0CoA) + 0.03 Stearyl CoA n C180CoA + 0.03 Tetradecanoyl-CoA (n-C14:0CoA) => 0.01 1 Acyl sn glycerol 3 phsophate + CoA in the cytosol. Glycerol 3 phosphate O acyltransferase, no gene assigned. MetaNetX MNXR143119.
- ATP + CoA + Fatty acid (Iso-C15:0) <=> AMP + Iso C150 CoA C36H60N7O17P3S1 + Diphosphate in the cytosol. Fatty acid  CoA ligase  Iso C150, encoded by PIEJJB_02118 or PIEJJB_03807. MetaNetX MNXR99151.
- ATP + CoA + Fatty acid (Anteiso-C15:0) <=> AMP + Anteiso C150 CoA C36H60N7O17P3S1 + Diphosphate in the cytosol. Fatty acid  CoA ligase  anteiso C150, encoded by PIEJJB_02118 or PIEJJB_03807. MetaNetX MNXR99152.
- ATP + CoA + Fatty acid (iso-C16:0) <=> AMP + Iso C160 CoA C37H62N7O17P3S1 + Diphosphate in the cytosol. Fatty acid  CoA ligase  Iso C160, encoded by PIEJJB_02118 or PIEJJB_03807. MetaNetX MNXR99154.
- ATP + CoA + Fatty acid (Iso-C17:0) <=> AMP + Iso C170 CoA C38H64N7O17P3S1 + Diphosphate in the cytosol. Fatty acid  CoA ligase  Iso C170, encoded by PIEJJB_02118 or PIEJJB_03807. MetaNetX MNXR99160.
- ATP + CoA + Fatty acid (Anteiso-C17:0) <=> AMP + Anteiso C170 CoA C38H64N7O17P3S1 + Diphosphate in the cytosol. Fatty acid  CoA ligase  anteiso C170, encoded by PIEJJB_02118 or PIEJJB_03807. MetaNetX MNXR99161.
- Acetyl-CoA + 17 H+ + 6 Malonyl CoA + 12 NADPH => 6 CO2 + 7 CoA + 5 H2O + 12 NADP+ + Tetradecanoate (n-C14:0) in the cytosol. B-ketoacyl synthetase (n-C14:0) (EC 2.3.1.41), encoded by PIEJJB_00709 and PIEJJB_02104. MetaNetX MNXR100917.

Subsystem: Lipids